SRR9275182.asm1 (Gibbons-Lab/2021_microbiome_course_data): PHAs Metabolism
Organism: an organism or community that the file does not name
73 reactions and 1 gene.
The model file names no subsystems; reactions are grouped by the subsystem or pathway that their identifiers have in BiGG, VMH, KEGG or MetaCyc, so a group may be only a fragment of its pathway.

1. 3R  3 Hydroxyacyl CoANADP oxidoreductase (RHACOAR101)
   3 oxo 4Z decenoyl CoA + H+ + Nicotinamide adenine dinucleotide phosphate - reduced <=> 3 Hydroxy 4Z decenoyl CoA + Nicotinamide adenine dinucleotide phosphate  (cytosol)

2. 3 hydroxyacyl Coa dehydratase   R  3 hydroxy  4Z  decenyl CoA (RECOAH26)
   3 Hydroxy 4Z decenoyl CoA <=> 2 trans 4 cis decadienoyl CoA + H2O  (cytosol)

3. R hydroxy phenyl acyl CoA thioesterase  C101 (RHACOAEP101)
   3 Hydroxy 4Z decenoyl CoA + H2O => 3 Hydroxy 4Z decenic acid + Coenzyme A + H+  (cytosol)
   Genes: k141_26_58

4. R 3 Hydroxyacid Acyl CoA Synthetase  C101 (ACSPHAC101)
   3 Hydroxy 4Z decenic acid + ATP + Coenzyme A => 3 Hydroxy 4Z decenoyl CoA + AMP + Diphosphate  (cytosol)

5. R  Hydroxyacyl CoANADP oxidoreductase (RHACOAR141d5)
   3 oxo 5Z tetradecenyl CoA + H+ + Nicotinamide adenine dinucleotide phosphate - reduced <=> 3 hydroxy 5Z tetradecenyl CoA + Nicotinamide adenine dinucleotide phosphate  (cytosol)

6. 3 hydroxyacyl Coa dehydratase   3R  3 hydroxy  5Z  tetradecenyl CoA (RECOAH23)
   3 hydroxy 5Z tetradecenyl CoA <=> H2O + Trans cis tetradeca 2 5 dienoyl CoA  (cytosol)

7. R hydroxy acyl CoA thioesterase  C141 (RHACOAE141d5)
   3 hydroxy 5Z tetradecenyl CoA + H2O => 3 hydroxy 5Z tetradecenic acid + Coenzyme A + H+  (cytosol)
   Genes: k141_26_58

8. R 3 Hydroxyacid Acyl CoA Synthetase  C141 (ACSPHAC141d5)
   3 hydroxy 5Z tetradecenic acid + ATP + Coenzyme A => 3 hydroxy 5Z tetradecenyl CoA + AMP + Diphosphate  (cytosol)

9. 3R  3 Hydroxyacyl CoANADP oxidoreductase (RHACOAR70)
   3 oxoheptanoyl CoA + H+ + Nicotinamide adenine dinucleotide phosphate - reduced <=> 3 Hydroxyheptanoyl CoA + Nicotinamide adenine dinucleotide phosphate  (cytosol)

10. 3 hydroxyacyl Coa dehydratase   3R  3 hydroxyheptanoyl CoA (RECOAH9)
   3 Hydroxyheptanoyl CoA <=> H2O + Hep 2 enoyl CoA  (cytosol)

11. R hydroxy acyl CoA thioesterase  C70 (RHACOAE70)
   3 Hydroxyheptanoyl CoA + H2O => 3 hydroxyheptanoic acid + Coenzyme A + H+  (cytosol)
   Genes: k141_26_58

12. R 3 Hydroxyacid Acyl CoA Synthetase  C70 (ACSPHAC70)
   3 hydroxyheptanoic acid + ATP + Coenzyme A => 3 Hydroxyheptanoyl CoA + AMP + Diphosphate  (cytosol)

13. 3R  3 Hydroxyacyl CoANADP oxidoreductase (RHACOAR90)
   3 Oxononanoyl CoA + H+ + Nicotinamide adenine dinucleotide phosphate - reduced <=> 3 Hydroxynonanoyl CoA + Nicotinamide adenine dinucleotide phosphate  (cytosol)

14. 3 hydroxyacyl Coa dehydratase   3R  3 hydroxynonanoyl CoA (RECOAH10)
   3 Hydroxynonanoyl CoA <=> H2O + Nona 2 enoyl CoA  (cytosol)

15. R hydroxy acyl CoA thioesterase  C90 (RHACOAE90)
   3 Hydroxynonanoyl CoA + H2O => 3 hydroxynonanoic acid + Coenzyme A + H+  (cytosol)
   Genes: k141_26_58

16. R 3 Hydroxyacid Acyl CoA Synthetase  C90 (ACSPHAC90)
   3 hydroxynonanoic acid + ATP + Coenzyme A => 3 Hydroxynonanoyl CoA + AMP + Diphosphate  (cytosol)

17. R  Hydroxyacyl CoANADP oxidoreductase (RHACOARP100)
   3 Oxophenyldecanoyl CoA + H+ + Nicotinamide adenine dinucleotide phosphate - reduced <=> 3 Hydroxyphenyldecanoyl CoA + Nicotinamide adenine dinucleotide phosphate  (cytosol)

18. 3 hydroxyacyl Coa dehydratase   3R  3 hydroxyphenyldecanoyl CoA (RECOAH11)
   3 Hydroxyphenyldecanoyl CoA <=> H2O + Phenyl deca 2 enoyl CoA  (cytosol)

19. R hydroxy phenyl acyl CoA thioesterase  Phenyl C100 (RHACOAEP100)
   3 Hydroxyphenyldecanoyl CoA + H2O => 3 Hydroxy 10 phenyldecanoic acid + Coenzyme A + H+  (cytosol)
   Genes: k141_26_58

20. R 3 Hydroxyacid Acyl CoA Synthetase  Phenyl C100 (ACSPHACP100)
   3 Hydroxy 10 phenyldecanoic acid + ATP + Coenzyme A => 3 Hydroxyphenyldecanoyl CoA + AMP + Diphosphate  (cytosol)

21. R  Hydroxyacyl CoANADP oxidoreductase (RHACOARP40)
   3 Oxophenylbutanoyl CoA + H+ + Nicotinamide adenine dinucleotide phosphate - reduced <=> 3 Hydroxyphenylbutanoyl CoA + Nicotinamide adenine dinucleotide phosphate  (cytosol)

22. 3 hydroxyacyl Coa dehydratase   3R  3 hydroxyphenylbutanoyl CoA (RECOAH17)
   3 Hydroxyphenylbutanoyl CoA <=> H2O + 4 Phenyl but 2 enoyl CoA  (cytosol)

23. R hydroxy phenyl acyl CoA thioesterase  Phenyl C40 (RHACOAEP40)
   3 Hydroxyphenylbutanoyl CoA + H2O => 3 Hydroxyphenylbutanoic acid + Coenzyme A + H+  (cytosol)
   Genes: k141_26_58

24. R 3 Hydroxyacid Acyl CoA Synthetase  Phenyl C40 (ACSPHACP40)
   3 Hydroxyphenylbutanoic acid + ATP + Coenzyme A => 3 Hydroxyphenylbutanoyl CoA + AMP + Diphosphate  (cytosol)

25. R  Hydroxyacyl CoANADP oxidoreductase (RHACOARP50)
   3 Oxophenylpentanoyl CoA + H+ + Nicotinamide adenine dinucleotide phosphate - reduced <=> 3 Hydroxyphenylpentanoyl CoA + Nicotinamide adenine dinucleotide phosphate  (cytosol)

26. 3 hydroxyacyl Coa dehydratase   3R  3 hydroxyphenylpentanoyl CoA (RECOAH16)
   3 Hydroxyphenylpentanoyl CoA <=> H2O + Phenyl pent 2 enoyl CoA  (cytosol)

27. R hydroxy phenyl acyl CoA thioesterase  Phenyl C50 (RHACOAEP50)
   3 Hydroxyphenylpentanoyl CoA + H2O => 3 Hydroxy 5 phenylpentanoic acic + Coenzyme A + H+  (cytosol)
   Genes: k141_26_58

28. R 3 Hydroxyacid Acyl CoA Synthetase  Phenyl C50 (ACSPHACP50)
   3 Hydroxy 5 phenylpentanoic acic + ATP + Coenzyme A => 3 Hydroxyphenylpentanoyl CoA + AMP + Diphosphate  (cytosol)

29. R  Hydroxyacyl CoANADP oxidoreductase (RHACOARP60)
   3 Oxophenylhexanoyl CoA + H+ + Nicotinamide adenine dinucleotide phosphate - reduced <=> 3 Hydroxyphenylhexanoyl CoA + Nicotinamide adenine dinucleotide phosphate  (cytosol)

30. 3 hydroxyacyl Coa dehydratase   3R  3 hydroxyphenylhexanoyl CoA (RECOAH15)
   3 Hydroxyphenylhexanoyl CoA <=> H2O + Phenyl hexa 2 enoyl CoA  (cytosol)

31. R hydroxy phenyl acyl CoA thioesterase  Phenyl C60 (RHACOAEP60)
   3 Hydroxyphenylhexanoyl CoA + H2O => 3 Hydroxy 6 phenylhexanoic acid + Coenzyme A + H+  (cytosol)
   Genes: k141_26_58

32. R 3 Hydroxyacid Acyl CoA Synthetase  Phenyl C60 (ACSPHACP60)
   3 Hydroxy 6 phenylhexanoic acid + ATP + Coenzyme A => 3 Hydroxyphenylhexanoyl CoA + AMP + Diphosphate  (cytosol)

33. R  Hydroxyacyl CoANADP oxidoreductase (RHACOARP70)
   3 Oxophenylheptanoyl CoA + H+ + Nicotinamide adenine dinucleotide phosphate - reduced <=> 3 Hydroxyphenylheptanoyl CoA + Nicotinamide adenine dinucleotide phosphate  (cytosol)

34. 3 hydroxyacyl Coa dehydratase   3R  3 hydroxyphenylheptanoyl CoA (RECOAH14)
   3 Hydroxyphenylheptanoyl CoA <=> H2O + Phenyl hepta 2 enoyl CoA  (cytosol)

35. R hydroxy phenyl acyl CoA thioesterase  Phenyl C70 (RHACOAEP70)
   3 Hydroxyphenylheptanoyl CoA + H2O => 3 Hydroxy 7 phenylheptanoic acid + Coenzyme A + H+  (cytosol)
   Genes: k141_26_58

36. R 3 Hydroxyacid Acyl CoA Synthetase  Phenyl C70 (ACSPHACP70)
   3 Hydroxy 7 phenylheptanoic acid + ATP + Coenzyme A => 3 Hydroxyphenylheptanoyl CoA + AMP + Diphosphate  (cytosol)

37. R  Hydroxyacyl CoANADP oxidoreductase (RHACOARP80)
   3 Oxophenyloctanoyl CoA + H+ + Nicotinamide adenine dinucleotide phosphate - reduced <=> 3 Hydroxyphenyloctanoyl CoA + Nicotinamide adenine dinucleotide phosphate  (cytosol)

38. 3 hydroxyacyl Coa dehydratase   3R  3 hydroxyphenyloctanoyl CoA (RECOAH13)
   3 Hydroxyphenyloctanoyl CoA <=> H2O + Phenyl octa 2 enoyl CoA  (cytosol)

39. R hydroxy phenyl acyl CoA thioesterase  Phenyl C80 (RHACOAEP80)
   3 Hydroxyphenyloctanoyl CoA + H2O => 3 Hydroxy 8 phenyloctanoic acid + Coenzyme A + H+  (cytosol)
   Genes: k141_26_58

40. R 3 Hydroxyacid Acyl CoA Synthetase  Phenyl C80 (ACSPHACP80)
   3 Hydroxy 8 phenyloctanoic acid + ATP + Coenzyme A => 3 Hydroxyphenyloctanoyl CoA + AMP + Diphosphate  (cytosol)

41. R  Hydroxyacyl CoANADP oxidoreductase (RHACOARP90)
   3 Oxophenylnonanoyl CoA + H+ + Nicotinamide adenine dinucleotide phosphate - reduced <=> 3 Hydroxyphenylnonanoyl CoA + Nicotinamide adenine dinucleotide phosphate  (cytosol)

42. 3 hydroxyacyl Coa dehydratase   3R  3 hydroxyphenylnonanoyl CoA (RECOAH12)
   3 Hydroxyphenylnonanoyl CoA <=> H2O + Phenyl nona 2 enoyl CoA  (cytosol)

43. R hydroxy phenyl acyl CoA thioesterase  Phenyl C90 (RHACOAEP90)
   3 Hydroxyphenylnonanoyl CoA + H2O => 3 Hydroxy 9 phenylnonanoic acid + Coenzyme A + H+  (cytosol)
   Genes: k141_26_58

44. R 3 Hydroxyacid Acyl CoA Synthetase  Phenyl C90 (ACSPHACP90)
   3 Hydroxy 9 phenylnonanoic acid + ATP + Coenzyme A => 3 Hydroxyphenylnonanoyl CoA + AMP + Diphosphate  (cytosol)

45. R  Hydroxyacyl CoANADP oxidoreductase (RHACOART60)
   3 Oxo 6 acetylthiohexanoyl CoA + H+ + Nicotinamide adenine dinucleotide phosphate - reduced <=> 3 Hydroxy 6 acetylthiohexanoyl CoA + Nicotinamide adenine dinucleotide phosphate  (cytosol)

46. 3 hydroxyacyl Coa dehydratase   3R  3 hydroxy 6 acetylthiohexanoyl CoA (RECOAH19)
   3 Hydroxy 6 acetylthiohexanoyl CoA <=> 6 acetylthiohex 2 enoyl CoA + H2O  (cytosol)

47. R hydroxy acetylthio acyl CoA thioesterase  Acetylthio C60 (RHACOAET60)
   3 Hydroxy 6 acetylthiohexanoyl CoA + H2O => 3 Hydroxy 6acetylthiohexanoic acid + Coenzyme A + H+  (cytosol)
   Genes: k141_26_58

48. R 3 Hydroxyacid Acyl CoA Synthetase  Acetylthio C60 (ACSPHACT60)
   3 Hydroxy 6acetylthiohexanoic acid + ATP + Coenzyme A => 3 Hydroxy 6 acetylthiohexanoyl CoA + AMP + Diphosphate  (cytosol)

49. R 3 Hydroxyacid Acyl CoA Synthetase  C100 (ACSPHAC100)
   3 hydroxydecanoic acid + ATP + Coenzyme A => (R)-Hydroxydecanoyl-CoA + AMP + Diphosphate  (cytosol)

50. R hydroxy acyl CoA thioesterase  C100 (RHACOAE100)
   (R)-Hydroxydecanoyl-CoA + H2O => 3 hydroxydecanoic acid + Coenzyme A + H+  (cytosol)
   Genes: k141_26_58

51. R 3 Hydroxyacid Acyl CoA Synthetase  C120 (ACSPHAC120)
   3 Hydroxydodecanoic acid + ATP + Coenzyme A => (R)-3-Hydroxydodecanoyl-CoA + AMP + Diphosphate  (cytosol)

52. R hydroxy acyl CoA thioesterase  C120 (RHACOAE120)
   (R)-3-Hydroxydodecanoyl-CoA + H2O => 3 Hydroxydodecanoic acid + Coenzyme A + H+  (cytosol)
   Genes: k141_26_58

53. R 3 Hydroxyacid Acyl CoA Synthetase  C121 (ACSPHAC121)
   3 Hydroxydodecanoic 5 en acid + ATP + Coenzyme A => (R)-Hydroxydodecanoyl-5-en-CoA + AMP + Diphosphate  (cytosol)

54. R hydroxy acyl CoA thioesterase  C121 (RHACOAE121)
   (R)-Hydroxydodecanoyl-5-en-CoA + H2O => 3 Hydroxydodecanoic 5 en acid + Coenzyme A + H+  (cytosol)
   Genes: k141_26_58

55. R 3 Hydroxyacid Acyl CoA Synthetase  C121d6 (ACSPHAC121d6)
   3 Hydroxydodecanoic 6 en acid + ATP + Coenzyme A => 3 hydroxy 6Z dodedecenyl CoA + AMP + Diphosphate  (cytosol)

56. R hydroxy acyl CoA thioesterase  C121d6 (RHACOAE121d6)
   3 hydroxy 6Z dodedecenyl CoA + H2O => 3 Hydroxydodecanoic 6 en acid + Coenzyme A + H+  (cytosol)
   Genes: k141_26_58

57. R 3 Hydroxyacid Acyl CoA Synthetase  C140 (ACSPHAC140)
   3 Hydroxytetradecanoic acid + ATP + Coenzyme A => (R)-3-hydroxytetradecanoyl-coa + AMP + Diphosphate  (cytosol)

58. R hydroxy acyl CoA thioesterase  C140 (RHACOAE140)
   (R)-3-hydroxytetradecanoyl-coa + H2O => 3 Hydroxytetradecanoic acid + Coenzyme A + H+  (cytosol)
   Genes: k141_26_58

59. R 3 Hydroxyacid Acyl CoA Synthetase  C141 (ACSPHAC141)
   3 hydroxy cis myristol 7 en + ATP + Coenzyme A => (R)-3-hydroxy-cis-myristol-7-eoyl-CoA + AMP + Diphosphate  (cytosol)

60. R hydroxy acyl CoA thioesterase  C141 (RHACOAE141)
   (R)-3-hydroxy-cis-myristol-7-eoyl-CoA + H2O => 3 hydroxy cis myristol 7 en + Coenzyme A + H+  (cytosol)
   Genes: k141_26_58

61. R 3 Hydroxyacid Acyl CoA Synthetase  C142 (ACSPHAC142)
   3 hydroxy 5Z 8Z tetradecedienic acid + ATP + Coenzyme A => 3 hydroxy 5Z 8Z tetradecedienyl CoA + AMP + Diphosphate  (cytosol)

62. 3 hydroxyacyl Coa dehydratase   3R  3 hydroxy 5Z 8Z  tetradecedienyl CoA (RECOAH24)
   3 hydroxy 5Z 8Z tetradecedienyl CoA <=> H2O + Trans cis cis tetradec 2 5 8 trienoyl CoA  (cytosol)

63. R hydroxy acyl CoA thioesterase  C142 (RHACOAE142)
   3 hydroxy 5Z 8Z tetradecedienyl CoA + H2O => 3 hydroxy 5Z 8Z tetradecedienic acid + Coenzyme A + H+  (cytosol)
   Genes: k141_26_58

64. R 3 Hydroxyacid Acyl CoA Synthetase  C160 (ACSPHAC160)
   3 Hydroxyhexadecanoic acid + ATP + Coenzyme A => 3 Hydroxyhexadecanoyl CoA + AMP + Diphosphate  (cytosol)

65. R hydroxy acyl CoA thioesterase  C160 (RHACOAE160)
   3 Hydroxyhexadecanoyl CoA + H2O => 3 Hydroxyhexadecanoic acid + Coenzyme A + H+  (cytosol)
   Genes: k141_26_58

66. R 3 Hydroxyacid Acyl CoA Synthetase  C50 (ACSPHAC50)
   3 Hydroxypentanoic acid + ATP + Coenzyme A => 3 Hydroxpypentoyl CoA + AMP + Diphosphate  (cytosol)

67. R hydroxy acyl CoA thioesterase  C50 (RHACOAE50)
   3 Hydroxpypentoyl CoA + H2O => 3 Hydroxypentanoic acid + Coenzyme A + H+  (cytosol)
   Genes: k141_26_58

68. R 3 Hydroxyacid Acyl CoA Synthetase  C60 (ACSPHAC60)
   3 hydroxyhexanoic acid + ATP + Coenzyme A => (R)-Hydroxyhexanoyl-CoA + AMP + Diphosphate  (cytosol)

69. R hydroxy acyl CoA thioesterase  C60 (RHACOAE60)
   (R)-Hydroxyhexanoyl-CoA + H2O => 3 hydroxyhexanoic acid + Coenzyme A + H+  (cytosol)
   Genes: k141_26_58

70. R 3 Hydroxyacid Acyl CoA Synthetase  C80 (ACSPHAC80)
   3 hydroxyoctanoic acid + ATP + Coenzyme A => (R)-Hydroxyoctanoyl-CoA + AMP + Diphosphate  (cytosol)

71. R hydroxy acyl CoA thioesterase  C80 (RHACOAE80)
   (R)-Hydroxyoctanoyl-CoA + H2O => 3 hydroxyoctanoic acid + Coenzyme A + H+  (cytosol)
   Genes: k141_26_58

72. R 3 Hydroxyacid Acyl CoA Synthetase  Acetylthio C40 (ACSPHACT40)
   3 Hydroxy 4 acetylthiobutanoic acid + ATP + Coenzyme A => 3 Hydroxy 4 acetylthiobutanyl CoA + AMP + Diphosphate  (cytosol)

73. R hydroxy acetylthio acyl CoA thioesterase  Acetylthio C40 (RHACOAET40)
   3 Hydroxy 4 acetylthiobutanyl CoA + H2O => 3 Hydroxy 4 acetylthiobutanoic acid + Coenzyme A + H+  (cytosol)
   Genes: k141_26_58